draft (petemeng/metagenomics-best-practices): Membrane Lipid Metabolism
Organism: an organism or community that the file does not name
38 reactions and 9 genes.
The model file names no subsystems; reactions are grouped by the subsystem or pathway that their identifiers have in BiGG, VMH, KEGG or MetaCyc, so a group may be only a fragment of its pathway.

1. Acyl-CoA dehydrogenase (butanoyl-CoA), EC 1.3.3.6, 1.3.8.1, 1.3.8.7, 1.3.99.-, 1.3.99.3
   Butanoyl-CoA + FAD => Crotonoyl-CoA + FADH2  (cytosol)

2. 3-hydroxyacyl-CoA dehydratase (3-hydroxybutanoyl-CoA), EC 4.2.1.150, 4.2.1.17, 4.2.1.55
   (S)-3-Hydroxybutanoyl-CoA <=> Crotonoyl-CoA + H2O  (cytosol)
   Genes: SGB_021__k141_25422_3 or SGB_021__k141_42713_11

3. Acyl-CoA dehydrogenase (octanoyl-CoA), EC 1.3.3.6, 1.3.8.7, 1.3.8.8, 1.3.99.-, 1.3.99.3
   FAD + Octanoyl-CoA (n-C8:0CoA) <=> FADH2 + Trans-Oct-2-enoyl-CoA  (cytosol)

4. 3-hydroxyacyl-CoA dehydratase (3-hydroxyoctanoyl-CoA), EC 4.2.1.17, 4.2.1.74
   (S)-3-Hydroxyoctanoyl-CoA <=> H2O + Trans-Oct-2-enoyl-CoA  (cytosol)
   Genes: SGB_021__k141_25422_3 or SGB_021__k141_42713_11

5. Acyl-CoA dehydrogenase (tetradecanoyl-CoA), EC 1.3.3.6, 1.3.8.7, 1.3.8.8, 1.3.8.9, 1.3.99.-, 1.3.99.3
   FAD + Tetradecanoyl-CoA (n-C14:0CoA) <=> FADH2 + Trans-Tetradec-2-enoyl-CoA  (cytosol)

6. 3-cis-2-trans-enoyl-CoA isomerase, EC 5.3.3.8
   Tetradecenoyl-CoA (n-C14:1CoA) <=> Trans-Tetradec-2-enoyl-CoA  (cytosol)
   Genes: SGB_021__k141_25422_3 or SGB_021__k141_42713_11

7. 3-hydroxyacyl-CoA dehydratase (3-hydroxytetradecanoyl-CoA), EC 4.2.1.17, 4.2.1.74
   (S)-3-Hydroxytetradecanoyl-CoA <=> H2O + Trans-Tetradec-2-enoyl-CoA  (cytosol)
   Genes: SGB_021__k141_25422_3 or SGB_021__k141_42713_11

8. 3-cis-2-trans-enoyl-CoA isomerase, EC 5.3.3.8
   Hexadecenoyl-CoA (n-C16:1CoA) <=> Trans-Hexadec-2-enoyl-CoA  (cytosol)
   Genes: SGB_021__k141_25422_3 or SGB_021__k141_42713_11

9. 3-hydroxyacyl-CoA dehydratase (3-hydroxyhexadecanoyl-CoA), EC 4.2.1.17, 4.2.1.74
   (S)-3-Hydroxyhexadecanoyl-CoA <=> H2O + Trans-Hexadec-2-enoyl-CoA  (cytosol)
   Genes: SGB_021__k141_25422_3 or SGB_021__k141_42713_11

10. 3-cis-2-trans-enoyl-CoA isomerase, EC 5.3.3.8
   Octadecenoyl-CoA (n-C18:1CoA) <=> Trans-Octadec-2-enoyl-CoA  (cytosol)
   Genes: SGB_021__k141_25422_3 or SGB_021__k141_42713_11

11. 3-hydroxyacyl-CoA dehydratase (3-hydroxyoctadecanoyl-CoA), EC 4.2.1.134, 4.2.1.17
   (S)-3-Hydroxyoctadecanoyl-CoA <=> H2O + Trans-Octadec-2-enoyl-CoA  (cytosol)
   Genes: SGB_021__k141_25422_3 or SGB_021__k141_42713_11

12. 3-hydroxyacyl-CoA dehydratase (3-hydroxypentanoyl-CoA)
   3-Hydroxypentoyl-CoA <=> H2O + Pent-2-enoyl-CoA  (cytosol)
   Genes: SGB_021__k141_25422_3 or SGB_021__k141_42713_11

13. Acetyl-CoA C-acetyltransferase, EC 2.3.1.9
   2 Acetyl-CoA <=> Acetoacetyl-CoA + CoA  (cytosol)

14. 3-hydroxyacyl-CoA dehydrogenase (acetoacetyl-CoA), EC 1.1.1.35
   Acetoacetyl-CoA + H+ + NADH <=> (S)-3-Hydroxybutanoyl-CoA + NAD+  (cytosol)
   Genes: SGB_021__k141_25422_3

15. 3-hydroxyacyl-CoA dehydrogenase (acetoacetyl-CoA), EC 1.1.1.35
   (S)-3-Hydroxybutanoyl-CoA + NAD+ => Acetoacetyl-CoA + H+ + NADH  (cytosol)
   Genes: SGB_021__k141_25422_3

16. Acetyl-CoA C-acyltransferase (octanoyl-CoA) (r), EC 2.3.1.16, 2.3.1.9
   Acetyl-CoA + Octanoyl-CoA (n-C8:0CoA) <=> 3-Oxodecanoyl-CoA + CoA  (cytosol)

17. 3-hydroxyacyl-CoA dehydrogenase (3-oxodecanoyl-CoA), EC 1.1.1.211, 1.1.1.35
   3-Oxodecanoyl-CoA + H+ + NADH <=> (S)-3-Hydroxydecanoyl-CoA + NAD+  (cytosol)
   Genes: SGB_021__k141_25422_3

18. 3-hydroxyacyl-CoA dehydratase (3-hydroxydecanoyl-CoA), EC 4.2.1.17, 4.2.1.74
   (S)-3-Hydroxydecanoyl-CoA <=> Trans-Dec-2-enoyl-CoA + H2O  (cytosol)
   Genes: SGB_021__k141_25422_3 or SGB_021__k141_42713_11

19. 3-hydroxyacyl-CoA dehydrogenase (3-oxodecanoyl-CoA), EC 1.1.1.211, 1.1.1.35
   (S)-3-Hydroxydecanoyl-CoA + NAD+ => 3-Oxodecanoyl-CoA + H+ + NADH  (cytosol)
   Genes: SGB_021__k141_25422_3

20. Acetyl-CoA C-acyltransferase (dodecanoyl-CoA) (r), EC 2.3.1.16, 2.3.1.9
   Acetyl-CoA + Dodecanoyl-CoA (n-C12:0CoA) <=> 3-Oxotetradecanoyl-CoA + CoA  (cytosol)

21. 3-hydroxyacyl-CoA dehydrogenase (3-oxotetradecanoyl-CoA), EC 1.1.1.211, 1.1.1.35
   3-Oxotetradecanoyl-CoA + H+ + NADH <=> (S)-3-Hydroxytetradecanoyl-CoA + NAD+  (cytosol)
   Genes: SGB_021__k141_25422_3

22. 3-hydroxyacyl-CoA dehydrogenase (3-oxotetradecanoyl-CoA), EC 1.1.1.211, 1.1.1.35
   (S)-3-Hydroxytetradecanoyl-CoA + NAD+ => 3-Oxotetradecanoyl-CoA + H+ + NADH  (cytosol)
   Genes: SGB_021__k141_25422_3

23. Acetyl-CoA C-acyltransferase (tetradecanoyl-CoA) (r), EC 2.3.1.155, 2.3.1.16, 2.3.1.9
   Acetyl-CoA + Tetradecanoyl-CoA (n-C14:0CoA) <=> 3-Oxohexadecanoyl-CoA + CoA  (cytosol)

24. 3-hydroxyacyl-CoA dehydrogenase (3-oxohexadecanoyl-CoA), EC 1.1.1.211, 1.1.1.35
   3-Oxohexadecanoyl-CoA + H+ + NADH <=> (S)-3-Hydroxyhexadecanoyl-CoA + NAD+  (cytosol)
   Genes: SGB_021__k141_25422_3

25. 3-hydroxyacyl-CoA dehydrogenase (3-oxohexadecanoyl-CoA), EC 1.1.1.211, 1.1.1.35
   (S)-3-Hydroxyhexadecanoyl-CoA + NAD+ => 3-Oxohexadecanoyl-CoA + H+ + NADH  (cytosol)
   Genes: SGB_021__k141_25422_3

26. Acetyl-CoA acyltransferase (hexadecanoyl-CoA), (r)
   3-Oxooctadecanoyl-CoA + CoA <=> Acetyl-CoA + Palmitoyl-CoA (n-C16:0CoA)  (cytosol)

27. Acetyl-CoA carboxylase, EC 6.4.1.2
   Acetyl-CoA + ATP + Bicarbonate => ADP + H+ + Malonyl CoA + Phosphate  (cytosol)
   Genes: SGB_021__k141_40176_12 or SGB_021__k141_42177_2 or SGB_021__k141_42848_13 or SGB_021__k141_6207_6 or (SGB_021__k141_40176_12 and SGB_021__k141_42177_2) or (SGB_021__k141_40176_12 and SGB_021__k141_6207_6) or (SGB_021__k141_42177_2 and SGB_021__k141_6207_6) or (SGB_021__k141_40176_12 and SGB_021__k141_42177_2 and SGB_021__k141_6207_6) or (SGB_021__k141_40176_12 and SGB_021__k141_42177_2 and SGB_021__k141_6207_5 and SGB_021__k141_6207_6)

28. Malonyl-CoA-ACP transacylase, EC 2.3.1.-, 2.3.1.0, 2.3.1.39, 2.3.1.85, 2.3.1.86
   Acyl carrier protein + Malonyl CoA <=> CoA + Malonyl-[acyl-carrier protein]  (cytosol)
   Genes: SGB_021__k141_21026_2 or SGB_021__k141_41678_7

29. 3-hydroxyacyl-CoA dehydratase (3-hydroxyhexanoyl-CoA), EC 4.2.1.17, 4.2.1.74
   (S)-3-Hydroxyhexanoyl-CoA <=> H2O + Trans-Hex-2-enoyl-CoA  (cytosol)
   Genes: SGB_021__k141_25422_3 or SGB_021__k141_42713_11

30. 3-hydroxyacyl-CoA dehydratase (3-hydroxydodecanoyl-CoA), EC 4.2.1.17, 4.2.1.74
   (S)-3-Hydroxydodecanoyl-CoA <=> Trans-Dodec-2-enoyl-CoA + H2O  (cytosol)
   Genes: SGB_021__k141_25422_3 or SGB_021__k141_42713_11

31. 3-hydroxyacyl-CoA dehydrogenase (3-oxohexanoyl-CoA), EC 1.1.1.211, 1.1.1.35
   3-Oxohexanoyl-CoA + H+ + NADH <=> (S)-3-Hydroxyhexanoyl-CoA + NAD+  (cytosol)
   Genes: SGB_021__k141_25422_3

32. 3-hydroxyacyl-CoA dehydrogenase (3-oxohexanoyl-CoA), EC 1.1.1.211, 1.1.1.35
   (S)-3-Hydroxyhexanoyl-CoA + NAD+ => 3-Oxohexanoyl-CoA + H+ + NADH  (cytosol)
   Genes: SGB_021__k141_25422_3

33. 3-hydroxyacyl-CoA dehydrogenase (3-oxooctanoyl-CoA), EC 1.1.1.211, 1.1.1.35
   3-Oxooctanoyl-CoA + H+ + NADH <=> (S)-3-Hydroxyoctanoyl-CoA + NAD+  (cytosol)
   Genes: SGB_021__k141_25422_3

34. 3-hydroxyacyl-CoA dehydrogenase (3-oxooctanoyl-CoA), EC 1.1.1.211, 1.1.1.35
   (S)-3-Hydroxyoctanoyl-CoA + NAD+ => 3-Oxooctanoyl-CoA + H+ + NADH  (cytosol)
   Genes: SGB_021__k141_25422_3

35. 3-hydroxyacyl-CoA dehydrogenase (3-oxododecanoyl-CoA), EC 1.1.1.211, 1.1.1.35
   3-Oxododecanoyl-CoA + H+ + NADH <=> (S)-3-Hydroxydodecanoyl-CoA + NAD+  (cytosol)
   Genes: SGB_021__k141_25422_3

36. 3-hydroxyacyl-CoA dehydrogenase (3-oxododecanoyl-CoA), EC 1.1.1.211, 1.1.1.35
   (S)-3-Hydroxydodecanoyl-CoA + NAD+ => 3-Oxododecanoyl-CoA + H+ + NADH  (cytosol)
   Genes: SGB_021__k141_25422_3

37. 3-hydroxyacyl-CoA dehydrogenase (3-oxooctadecanoyl-CoA), peroxisomal, EC 1.1.1.35
   3-Oxooctadecanoyl-CoA + H+ + NADH <=> (S)-3-Hydroxyoctadecanoyl-CoA + NAD+  (cytosol)
   Genes: SGB_021__k141_25422_3

38. 3-hydroxyacyl-CoA dehydrogenase (3-oxooctadecanoyl-CoA), EC 1.1.1.35
   (S)-3-Hydroxyoctadecanoyl-CoA + NAD+ => 3-Oxooctadecanoyl-CoA + H+ + NADH  (cytosol)
   Genes: SGB_021__k141_25422_3